One subsystem of Serratia_marcescens_subsp__marcescens_ATCC_13880_SEED_model (auz107/DS_Lab), a genome-scale metabolic model of Serratia marcescens: 16 reactions and 19 genes.
The model file names no subsystems; reactions are grouped by the subsystem or pathway that their identifiers have in BiGG, VMH, KEGG or MetaCyc, so a group may be only a fragment of its pathway.

1. L-Glutamate:ferredoxin oxidoreductase (transaminating), EC 1.4.7.1
   2 Oxidizedferredoxin + 2 L-Glutamate <=> 2 H+ + 2 Reducedferredoxin + 2-Oxoglutarate + L-Glutamine  (cytosol_0)
   Genes: kb|g.242798.CDS.4763

2. Glycerate NAD oxidoreductase, EC 1.1.1.60
   NAD + Glycerate <=> Tartronate semialdehyde + H+ + NADH  (cytosol_0)
   Genes: kb|g.242798.CDS.4540

3. Glycerate NADP oxidoreductase, EC 1.1.1.60
   NADP + Glycerate <=> Tartronate semialdehyde + H+ + NADPH  (cytosol_0)
   Genes: kb|g.242798.CDS.4540

4. Hydroxypyruvate ketol-isomerase, EC 5.3.1.22
   Hydroxypyruvate <=> Tartronate semialdehyde  (cytosol_0)
   Genes: kb|g.242798.CDS.4296

5. 4-Hydroxy-2-oxoglutarate glyoxylate-lyase, EC 4.1.1.3
   4-Hydroxy-2-oxoglutarate <=> Pyruvate + Glyoxalate  (cytosol_0)
   Genes: (kb|g.242798.CDS.1593 or kb|g.242798.CDS.3915) and (kb|g.242798.CDS.1593 or kb|g.242798.CDS.3915)

6. Glycolate:NAD+ oxidoreductase, EC 1.1.1.29
   NAD + Glycolate <=> H+ + Glyoxalate + NADH  (cytosol_0)
   Genes: kb|g.242798.CDS.3672 and kb|g.242798.CDS.3672

7. Glycolate:NADP+ oxidoreductase, EC 1.1.1.79
   NADP + Glycolate <=> H+ + Glyoxalate + NADPH  (cytosol_0)
   Genes: kb|g.242798.CDS.3672 and kb|g.242798.CDS.3672

8. Isocitrate glyoxylate-lyase, EC 4.1.3.1
   Isocitrate <=> Succinate + Glyoxalate  (cytosol_0)
   Genes: kb|g.242798.CDS.1843

9. hydrogen-peroxide:hydrogen-peroxide oxidoreductase, EC 1.11.1.6
   2 H2O2 => 2 H2O + O2  (cytosol_0)
   Genes: kb|g.242798.CDS.2442 or kb|g.242798.CDS.2424

10. tartrate dehydrogenase, EC 1.1.1.93
   Tartrate + NAD <=> H+ + Oxaloglycolate + NADH  (cytosol_0)
   Genes: kb|g.242798.CDS.1604 and kb|g.242798.CDS.1604

11. meso-Tartaric acid:NAD+ oxidoreductase, EC 1.1.1.93
   meso-Tartrate + NAD <=> H+ + Oxaloglycolate + NADH  (cytosol_0)
   Genes: kb|g.242798.CDS.1604 and kb|g.242798.CDS.1604

12. 2-Phosphoglycolate phosphohydrolase, EC 3.1.3.18
   H2O + 2-Phosphoglycolate => H+ + Phosphate + Glycolate  (cytosol_0)
   Genes: kb|g.242798.CDS.1583

13. (S)-2-Hydroxy-acid:oxygen 2-oxidoreductase, EC 1.1.3.15
   O2 + Glycolate => Glyoxalate + H2O2  (cytosol_0)
   Genes: unknown gene and kb|g.242798.CDS.2952

14. 10-Formyltetrahydrofolate amidohydrolase, EC 3.5.1.10
   10-Formyltetrahydrofolate + H2O => H+ + Tetrahydrofolate + Formate  (cytosol_0)
   Genes: kb|g.242798.CDS.3536

15. Formate:NAD+ oxidoreductase, EC 1.2.1.2
   NAD + Formate => CO2 + NADH  (cytosol_0)
   Genes: (kb|g.242798.CDS.3874 or kb|g.242798.CDS.3864) or kb|g.242798.CDS.145 or kb|g.242798.CDS.805 or kb|g.242798.CDS.412 or kb|g.242798.CDS.2240

16. glycolaldehyde:NAD+ oxidoreductase, EC 1.2.1.21
   H2O + NAD + Glycolaldehyde => 2 H+ + NADH + Glycolate  (cytosol_0)
   Genes: unknown gene

Genes: kb|g.242798.CDS.3672, kb|g.242798.CDS.4763, kb|g.242798.CDS.3874, kb|g.242798.CDS.3864, kb|g.242798.CDS.145, kb|g.242798.CDS.805, kb|g.242798.CDS.412, kb|g.242798.CDS.2240, kb|g.242798.CDS.4540, kb|g.242798.CDS.1593, kb|g.242798.CDS.3915, kb|g.242798.CDS.2442, kb|g.242798.CDS.2424, kb|g.242798.CDS.1604, kb|g.242798.CDS.1583, kb|g.242798.CDS.3536, kb|g.242798.CDS.2952, kb|g.242798.CDS.4296, kb|g.242798.CDS.1843

Subsystem: Glyoxylate and dicarboxylate metabolism